Alanine, aspartate and glutamate metabolism in Streptococcus thermophilus (strain ND03)
Subsystem of Path2Models BMID000000142282, a genome-scale metabolic model of Streptococcus thermophilus (strain ND03). It holds 23 reactions and 17 genes.
The model assigns no subsystems; reactions are grouped by the KEGG pathway of their KEGG reaction, so a group may be only a fragment of its pathway. Arrows are two-way because the pipeline did not curate directions.

reaction | equation | compartment | EC | gene rule | PMID
MNXR55597_i: 5-phosphoribosylamine:diphosphate phospho-alpha-D-ribosyltransferase (glutamate-amidating) | H2O + L-glutamine zwitterion + 5-phosphoribosyl diphosphate <-> diphosphate(3-) + 5-phosphonato-D-ribosylaminium(1-) + L-glutamate | intracellular | 2.4.2.14 | STND_0029 | -
MNXR33037_i: hydrogen-carbonate:L-glutamine amido-ligase (ADP-forming, carbamate-phosphorylating) | H2O + 2 ATP + L-glutamine zwitterion + bicarbonate <-> 2 H(+) + carbamoyl phosphate(2-) + 2 ADP + L-glutamate + phosphate | intracellular | 6.3.5.5 | STND_0523 or STND_0524 | -
MNXR856_i: carbamoyl-phosphate:L-aspartate carbamoyltransferase | H(+) + N-carbamoyl-L-aspartate(2-) + phosphate <-> carbamoyl phosphate(2-) + L-aspartate(1-) | intracellular | 2.1.3.2 | STND_0522 | -
MNXR54990_i: IMP:L-aspartate ligase (GDP-forming) | H(+) + IMP(2-) + L-aspartate(1-) + GTP <-> 2 H(+) + GDP(2-) + N(6)-(1,2-dicarboxylatoethyl)-AMP(4-) + phosphate | intracellular | 6.3.4.4 | STND_1891 | -
MNXR514_i: N6-(1,2-dicarboxyethyl)AMP AMP-lyase (fumarate-forming) | AMP + fumarate(2-) <-> N(6)-(1,2-dicarboxylatoethyl)-AMP(4-) | intracellular | 4.3.2.2 | STND_0042 | -
MNXR844_i: L-aspartate:ammonia ligase (AMP-forming) | H(+) + diphosphate(3-) + AMP + L-asparagine zwitterion <-> NH4(+) + ATP + L-aspartate(1-) | intracellular | 6.3.1.1, 6.3.5.4 | STND_0369 or STND_1659 | -
MNXR842_i: L-Asparagine amidohydrolase | NH4(+) + L-aspartate(1-) <-> L-asparagine zwitterion + H2O | intracellular | 3.5.1.1, 3.5.1.38, 3.5.5.4 | STND_1659 or STND_0369 | -
MNXR33036_i: L-aspartate:L-glutamine amido-ligase (AMP-forming) | H2O + ATP + L-glutamine zwitterion + L-aspartate(1-) <-> H(+) + diphosphate(3-) + AMP + L-asparagine zwitterion + L-glutamate | intracellular | 6.3.5.4 | STND_0369 or STND_1659 | -
MNXR32635_i: L-Alanine:2-oxoglutarate aminotransferase | pyruvate + L-glutamate <-> 2-oxoglutarate + L-alanine zwitterion | intracellular | 2.6.1.2 | STND_1571 or STND_0553 | -
MNXR33333_i: L-Glutamate:NADP+ oxidoreductase (deaminating) | H2O + NADP(+) + L-glutamate <-> H(+) + NH4(+) + 2-oxoglutarate + NADPH | intracellular | 1.4.1.13, 1.4.1.2, 1.4.1.3, 1.4.1.4 | STND_0425 | -
MNXR32818_i: L-glutamate:NAD+ oxidoreductase (deaminating) | H2O + NAD(+) + L-glutamate <-> H(+) + NADH(2-) + NH4(+) + 2-oxoglutarate | intracellular | 1.4.1.2, 1.4.1.3, 1.4.1.4 | STND_0425 | -
MNXR31608_i: L-glutamate:NAD+ oxidoreductase (transaminating) | H(+) + NADH(2-) + 2-oxoglutarate + L-glutamine zwitterion <-> NAD(+) + 2 L-glutamate | intracellular | 1.4.1.14 | STND_0425 | -
MNXR31600_i: L-glutamate 1-carboxy-lyase (4-aminobutanoate-forming) | H(+) + L-glutamate <-> CO(2) + 4-aminobutanoate | intracellular | 4.1.1.15, 4.1.1.19 | STND_0388 | -
MNXR32767_i: L-Glutamate:ammonia ligase (ADP-forming) | H(+) + L-glutamine zwitterion + ADP + phosphate <-> NH4(+) + ATP + L-glutamate | intracellular | 6.3.1.2 | STND_1712 | -
MNXR37162_i: L-glutamine:D-fructose-6-phosphate isomerase (deaminating) | L-glutamine zwitterion + beta-D-fructofuranose 6-phosphate(2-) <-> 2-ammonio-2-deoxy-D-glucopyranose 6-phosphate(1-) + L-glutamate | intracellular | 2.6.1.16 | STND_0849 or STND_0539 | -
MNXR32746_i: L-Glutamine amidohydrolase | H2O + L-glutamine zwitterion <-> NH4(+) + L-glutamate | intracellular | 1.4.1.13, 1.4.7.1, 3.5.1.2, 3.5.1.38, 4.3.3.6, 6.3.5.4, 6.3.5.5 | STND_1712 | -
MNXR31609_i: L-Glutamate:NADP+ oxidoreductase (transaminating) | H(+) + 2-oxoglutarate + L-glutamine zwitterion + NADPH <-> NADP(+) + 2 L-glutamate | intracellular | 1.4.1.13 | STND_0425 | -
MNXR32641_i: L-Aspartate:2-oxoglutarate aminotransferase | oxaloacetate + L-glutamate <-> 2-oxoglutarate + L-aspartate(1-) | intracellular | 2.6.1.1 | STND_1571 | -
MNXR783_i: L-Citrulline:L-aspartate ligase (AMP-forming) | H(+) + diphosphate(3-) + AMP + (N(omega)-L-arginino)succinate(1-) <-> L-citrulline zwitterion + ATP + L-aspartate(1-) | intracellular | 6.3.4.5 | STND_1750 | -
MNXR14595_i: L-alanine:oxaloacetate aminotransferase | pyruvate + L-aspartate(1-) <-> L-alanine zwitterion + oxaloacetate | intracellular | 2.6.1.12 | STND_0553 or STND_1571 | -
MNXR621_i: L-Alanine:NAD+ oxidoreductase (deaminating) | H2O + L-alanine zwitterion + NAD(+) <-> H(+) + NADH(2-) + NH4(+) + pyruvate | intracellular | 1.4.1.1 | STND_0553 or STND_1571 | -
MNXR574_i: L-Alanine:glyoxylate aminotransferase | pyruvate + glycine <-> L-alanine zwitterion + glyoxylate | intracellular | 2.6.1.44 | STND_0553 or STND_1571 | -
MNXR782_i: 2-(Nomega-L-arginino)succinate arginine-lyase (fumarate-forming) | L-argininium(1+) + fumarate(2-) <-> (N(omega)-L-arginino)succinate(1-) | intracellular | 4.3.2.1 | STND_1749 | -

Genes: STND_0029, STND_0042, STND_1891, STND_0523, STND_0524, STND_0522, STND_0369, STND_1659, STND_1750, STND_1749, STND_1571, STND_0553, STND_0425, STND_0388, STND_1712, STND_0849, STND_0539